Reactions with no subsystem in Yarrowia lipolytica (part 2 of 4)
Subsystem of v4.1.2 (Halion1/dFBA-Y.lipo), a genome-scale metabolic model of Yarrowia lipolytica. It holds 668 reactions and 183 genes.

- H+ [vacuole] + L-leucine [cytoplasm] -> H+ [cytoplasm] + L-leucine [vacuole]. L-leucine transport, vacuoluar, encoded by YALI0F30063g. PMID 11274162. Reaction included due to orthology and bidirectional BLAST with S. cerevisiae gene, added by getModelFromHomology
- H+ [extracellular] + L-lysine [extracellular] <-> H+ [cytoplasm] + L-lysine [cytoplasm]. L-lysine transport, encoded by YALI0B09537g or YALI0B16522g or YALI0B19338g or YALI0B19492g or YALI0B19800g or YALI0C09889g or YALI0C17237g or YALI0E10219g or YALI0F19866g. Reaction included due to orthology with S. cerevisiae gene, added by getModelFromHomology
- L-lysine [cytoplasm] -> L-lysine [mitochondrion]. lysine transport, no gene assigned. Modeling reaction required for intercellular transport, gene unknown
- H+ [extracellular] + L-methionine [extracellular] <-> H+ [cytoplasm] + L-methionine [cytoplasm]. L-methionine transport, encoded by YALI0B16522g or YALI0B19492g or YALI0B19800g or YALI0C09889g or YALI0C17237g or YALI0E10219g or YALI0F19866g or YALI0F25795g. Reaction included due to orthology and bidirectional BLAST with S. cerevisiae gene, added by getModelFromHomology
- H+ [extracellular] + L-phenylalanine [extracellular] <-> H+ [cytoplasm] + L-phenylalanine [cytoplasm]. L-phenylalanine transport, encoded by YALI0B16522g or YALI0B19492g or YALI0B19800g or YALI0C09889g or YALI0C17237g or YALI0E10219g or YALI0F19866g. Reaction included due to orthology and bidirectional BLAST with S. cerevisiae gene, added by getModelFromHomology
- L-phenylalanine [cytoplasm] -> L-phenylalanine [mitochondrion]. phenylalanine transport, no gene assigned. Modeling reaction required for intercellular transport, gene unknown
- H+ [extracellular] + L-proline [extracellular] <-> H+ [cytoplasm] + L-proline [cytoplasm]. L-proline transport, encoded by YALI0B09537g or YALI0B16522g or YALI0B19492g or YALI0B19800g or YALI0C09889g or YALI0C17237g or YALI0D15422g or YALI0E10219g or YALI0F19866g. Reaction included due to orthology and bidirectional BLAST with S. cerevisiae gene, added by getModelFromHomology
- L-proline [cytoplasm] <-> L-proline [mitochondrion]. L-proline transport, no gene assigned. Modeling reaction required for intercellular transport, gene unknown
- H+ [extracellular] + L-serine [extracellular] <-> H+ [cytoplasm] + L-serine [cytoplasm]. L-serine transport, encoded by YALI0B16522g or YALI0B19492g or YALI0B19800g or YALI0C00451g or YALI0C09889g or YALI0C17237g or YALI0D15422g or YALI0E10219g or YALI0E20713g or YALI0F19866g. Reaction included due to orthology with S. cerevisiae gene, added by getModelFromHomology
- L-serine [cytoplasm] <-> L-serine [endoplasmic reticulum]. L-serine transport, no gene assigned. Modeling reaction required for intercellular transport, gene unknown
- L-serine [cytoplasm] <-> L-serine [mitochondrion]. serine transport, no gene assigned. Modeling reaction required for intercellular transport, gene unknown
- L-serine [cytoplasm] <-> L-serine [endoplasmic reticulum membrane]. L-serine transport, cytoplasm-ER membrane, no gene assigned. Modeling reaction required for intercellular transport, gene unknown
- H+ [extracellular] + L-threonine [extracellular] <-> H+ [cytoplasm] + L-threonine [cytoplasm]. L-threonine transport, encoded by YALI0B16522g or YALI0B19492g or YALI0B19800g or YALI0C09889g or YALI0C17237g or YALI0E10219g or YALI0F19866g. PMID 9489675. Reaction included due to orthology and bidirectional BLAST with S. cerevisiae gene, added by getModelFromHomology
- L-threonine [cytoplasm] -> L-threonine [mitochondrion]. threonine transport, no gene assigned. Modeling reaction required for intercellular transport, gene unknown
- H+ [extracellular] + L-tryptophan [extracellular] <-> H+ [cytoplasm] + L-tryptophan [cytoplasm]. L-tryptophan transport, encoded by YALI0B16522g or YALI0B19492g or YALI0B19800g or YALI0C09889g or YALI0C17237g or YALI0E10219g or YALI0F19866g. PMID 9573211. Reaction included due to orthology and bidirectional BLAST with S. cerevisiae gene, added by getModelFromHomology
- L-tryptophan [cytoplasm] -> L-tryptophan [mitochondrion]. tryptophan transport, no gene assigned. Modeling reaction required for intercellular transport, gene unknown
- H+ [extracellular] + L-tyrosine [extracellular] <-> H+ [cytoplasm] + L-tyrosine [cytoplasm]. L-tyrosine transport, encoded by YALI0B16522g or YALI0B19492g or YALI0B19800g or YALI0C09889g or YALI0C17237g or YALI0E10219g or YALI0F19866g. Reaction included due to orthology and bidirectional BLAST with S. cerevisiae gene, added by getModelFromHomology
- H+ [vacuole] + L-tyrosine [cytoplasm] -> H+ [cytoplasm] + L-tyrosine [vacuole]. L-tyrosine transport, encoded by YALI0F30063g. PMID 15572352. Reaction included due to orthology and bidirectional BLAST with S. cerevisiae gene, added by getModelFromHomology
- L-tyrosine [cytoplasm] -> L-tyrosine [mitochondrion]. tyrosine transport, no gene assigned. Modeling reaction required for intercellular transport, gene unknown
- L-tyrosine [cytoplasm] <-> L-tyrosine [peroxisome]. tyrosine transport, no gene assigned. Modeling reaction required for intercellular transport, gene unknown
- H+ [extracellular] + L-valine [extracellular] <-> H+ [cytoplasm] + L-valine [cytoplasm]. L-valine transport, encoded by YALI0B16522g or YALI0B19492g or YALI0B19800g or YALI0C09889g or YALI0C17237g or YALI0E10219g or YALI0F19866g. Reaction included due to orthology and bidirectional BLAST with S. cerevisiae gene, added by getModelFromHomology
- L-valine [cytoplasm] <-> L-valine [mitochondrion]. valine transport, no gene assigned. Modeling reaction required for intercellular transport, gene unknown
- lanosterol [extracellular] <-> lanosterol [cytoplasm]. lanosterol transport, encoded by YALI0E14729g or YALI0F17996g or YALI0D25828g or YALI0B02544g or YALI0C20265g or YALI0B12980g. PMID 12077145. Reaction curated in iYali4.0
- lanosterol [cytoplasm] <-> lanosterol [endoplasmic reticulum membrane]. lanosterol transport, cytoplasm-ER membrane, no gene assigned. Modeling reaction required for intercellular transport, gene unknown
- lanosterol [endoplasmic reticulum membrane] <-> lanosterol [lipid particle]. lanosterol transport, ER membrane-lipid particle, no gene assigned. Modeling reaction required for intercellular transport, gene unknown
- H+ [extracellular] + maltose [extracellular] -> H+ [cytoplasm] + maltose [cytoplasm]. maltose transport, encoded by YALI0A14212g or YALI0B00396g. PMID 7483839. Reaction included due to orthology with S. cerevisiae gene, added by getModelFromHomology
- NAD [cytoplasm] -> NAD [mitochondrion]. NAD transport, encoded by YALI0E16478g. PMID 16291748, 9169870. Reaction included due to orthology and bidirectional BLAST with S. cerevisiae gene, added by getModelFromHomology
- dAMP [mitochondrion] + NAD [cytoplasm] -> dAMP [cytoplasm] + NAD [mitochondrion]. NAD transport, encoded by YALI0E16478g. PMID 16291748. Reaction included due to orthology and bidirectional BLAST with S. cerevisiae gene, added by getModelFromHomology
- ATP + dAMP <-> ADP + dADP in the cytoplasm. deoxyadenylate kinase, encoded by YALI0F09339g. Identified by MENECO to produce biomass components
- dADP [cytoplasm] <-> dADP [nucleus]. dADP transport, no gene assigned. Modeling reaction required for intercellular transport, gene unknown
- AMP [mitochondrion] + NAD [cytoplasm] -> AMP [cytoplasm] + NAD [mitochondrion]. NAD transport, encoded by YALI0E16478g. PMID 16291748. Reaction included due to orthology and bidirectional BLAST with S. cerevisiae gene, added by getModelFromHomology
- dGMP [mitochondrion] + NAD [cytoplasm] -> dGMP [cytoplasm] + NAD [mitochondrion]. NAD transport, encoded by YALI0E16478g. PMID 16291748. Reaction included due to orthology and bidirectional BLAST with S. cerevisiae gene, added by getModelFromHomology
- nicotinate [extracellular] <-> nicotinate [cytoplasm]. nicotinate transport, encoded by YALI0F21109g or YALI0E27247g or YALI0F19536g or YALI0C08569g or YALI0D10043g or YALI0F28193g or YALI0E20273g or YALI0D12100g or YALI0C02783g or YALI0E20471g or YALI0F05984g or YALI0F28369g. PMID 10869563. Reaction curated in iYali4.0
- H+ [cytoplasm] + ornithine [mitochondrion] -> H+ [mitochondrion] + ornithine [cytoplasm]. ornithine transport, encoded by YALI0D06798g or YALI0A20988g. PMID 10428783. Identified by MENECO to produce biomass components
- H+ [extracellular] + ornithine [extracellular] <-> H+ [cytoplasm] + ornithine [cytoplasm]. orntithine transport, encoded by YALI0B16522g or YALI0B19338g or YALI0B19492g or YALI0B19800g or YALI0C00451g or YALI0C09889g or YALI0C17237g or YALI0E10219g or YALI0F19866g. Reaction included due to orthology with S. cerevisiae gene, added by getModelFromHomology
- H+ [cytoplasm] + oxaloacetate [cytoplasm] -> H+ [mitochondrion] + oxaloacetate [mitochondrion]. oxaloacetate transport, encoded by YALI0E04048g. Reaction included due to orthology and bidirectional BLAST with S. cerevisiae gene, added by getModelFromHomology
- H+ [extracellular] + (R)-pantothenate [extracellular] <-> (R)-pantothenate [cytoplasm] + H+ [cytoplasm]. pantothenate transport, encoded by YALI0F06842g. Reaction included due to bidirectional BLAST with S. cerevisiae gene, added by getModelFromHomology
- pentaprenyl diphosphate [cytoplasm] <-> pentaprenyl diphosphate [mitochondrion]. pentaprenyl diphosphate transport, no gene assigned. PMID 11583838. Modeling reaction required for intercellular transport, gene unknown
- H+ [extracellular] + phosphate [extracellular] <-> H+ [cytoplasm] + phosphate [cytoplasm]. phosphate transport, encoded by YALI0A15125g or YALI0A21307g or YALI0E23859g or YALI0E31064g. Reaction included due to orthology and bidirectional BLAST with S. cerevisiae gene, added by getModelFromHomology
- H+ [cytoplasm] + phosphate [cytoplasm] -> H+ [mitochondrion] + phosphate [mitochondrion]. phosphate transport, encoded by YALI0C05753g or YALI0F14223g. Reaction included due to orthology with S. cerevisiae gene, added by getModelFromHomology
- H+ [extracellular] + potassium [extracellular] <-> H+ [cytoplasm] + potassium [cytoplasm]. potassium transport, encoded by YALI0B17864g. PMID 3043197. Reaction included due to orthology and bidirectional BLAST with S. cerevisiae gene, added by getModelFromHomology
- H+ [cytoplasm] + putrescine [extracellular] <-> H+ [extracellular] + putrescine [cytoplasm]. putrescine transport, encoded by YALI0A15576g or YALI0F07062g. PMID 9920864. Reaction included due to orthology with S. cerevisiae gene, added by getModelFromHomology
- H+ [vacuole] + putrescine [cytoplasm] <-> H+ [cytoplasm] + putrescine [vacuole]. putrescine transport, encoded by YALI0A15576g or YALI0F07062g. PMID 11171066. Reaction included due to orthology with S. cerevisiae gene, added by getModelFromHomology
- H+ [extracellular] + pyridoxine [extracellular] <-> H+ [cytoplasm] + pyridoxine [cytoplasm]. pyridoxine symport, encoded by YALI0D07392g. PMID 12649274. Reaction included due to orthology with S. cerevisiae gene, added by getModelFromHomology
- H+ [extracellular] + S-adenosyl-L-methionine [extracellular] -> H+ [cytoplasm] + S-adenosyl-L-methionine [cytoplasm]. S-adenosyl-L-methionine transport, encoded by YALI0B16522g or YALI0B19492g or YALI0B19800g or YALI0C09889g or YALI0C17237g or YALI0E10219g or YALI0F19866g. Reaction included due to bidirectional BLAST with S. cerevisiae gene, added by getModelFromHomology
- 2-(3-amino-3-carboxypropyl)-L-histidine + S-adenosyl-L-methionine -> 2-[3-carboxy-3-(methylammonio)propyl]-L-histidine + H+ + S-adenosyl-L-homocysteine in the cytoplasm. diphthine synthase (EC 2.1.1.314), encoded by YALI0F17138g. PMID 1508200. Reaction included due to orthology and bidirectional BLAST with S. cerevisiae gene, added by getModelFromHomology
- nicotinamide + S-adenosyl-L-methionine -> 1-methylnicotinamide + S-adenosyl-L-homocysteine in the cytoplasm. nicotinamide N-methyltransferase (EC 2.1.1.-), encoded by YALI0A09636g. PMID 12736687. Reaction included due to orthology and bidirectional BLAST with S. cerevisiae gene, added by getModelFromHomology
- S-adenosyl-L-methionine [cytoplasm] <-> S-adenosyl-L-methionine [mitochondrion]. S-adenosyl-L-methionine transport, encoded by YALI0C19195g. PMID 14609944. Reaction included due to orthology and bidirectional BLAST with S. cerevisiae gene, added by getModelFromHomology
- S-adenosyl-L-methionine [cytoplasm] <-> S-adenosyl-L-methionine [endoplasmic reticulum membrane]. S-adenosyl-L-methionine transport, cytoplasm-ER membrane, no gene assigned. Modeling reaction required for intercellular transport, gene unknown
- H+ [extracellular] + S-methyl-L-methionine [extracellular] -> H+ [cytoplasm] + S-methyl-L-methionine [cytoplasm]. S-methylmethionine permease, encoded by YALI0B16522g or YALI0B19800g or YALI0C09889g. Reaction included due to bidirectional BLAST with S. cerevisiae gene, added by getModelFromHomology
- H+ [extracellular] + sodium [cytoplasm] <-> H+ [cytoplasm] + sodium [extracellular]. sodium proton antiporter, encoded by YALI0C00759g or YALI0E02156g. Reaction included due to orthology with S. cerevisiae gene, added by getModelFromHomology
- H+ [cytoplasm] + spermidine [extracellular] <-> H+ [extracellular] + spermidine [cytoplasm]. spermidine transport, encoded by YALI0A15576g or YALI0B04202g or YALI0B16522g or YALI0B19492g or YALI0B19800g or YALI0C07678g or YALI0C09889g or YALI0C15807g or YALI0C17237g or YALI0E10219g or YALI0F07062g or YALI0F19866g. PMID 17218313, 9920864. Reaction included due to orthology with S. cerevisiae gene, added by getModelFromHomology
- H2O [cytoplasm] + spermidine [cytoplasm] + ubiquinone-6 [mitochondrion] -> 4-aminobutanal [cytoplasm] + trimethylenediamine [cytoplasm] + ubiquinol-6 [mitochondrion]. deoxyhypusine synthase, cytosolic/mitochondrial (EC 2.5.1.46), encoded by YALI0B00726g. Reaction included due to orthology and bidirectional BLAST with S. cerevisiae gene, added by getModelFromHomology
- 4-aminobutanal [cytoplasm] <-> 4-aminobutanal [mitochondrion]. 4-aminobutanal transport, no gene assigned. Modeling reaction required for intercellular transport, gene unknown
- H+ [vacuole] + spermidine [cytoplasm] <-> H+ [cytoplasm] + spermidine [vacuole]. spermidine transport, encoded by YALI0A15576g or YALI0F07062g. PMID 11171066. Reaction included due to orthology with S. cerevisiae gene, added by getModelFromHomology
- H+ [cytoplasm] + spermine [extracellular] <-> H+ [extracellular] + spermine [cytoplasm]. spermine transport, encoded by YALI0A15576g or YALI0B21142g or YALI0F07062g. PMID 9920864. Reaction included due to orthology with S. cerevisiae gene, added by getModelFromHomology
- H+ [vacuole] + spermine [cytoplasm] <-> H+ [cytoplasm] + spermine [vacuole]. spermine transport, encoded by YALI0A15576g or YALI0B21142g or YALI0F07062g. PMID 11171066. Reaction included due to orthology with S. cerevisiae gene, added by getModelFromHomology
- sulphate [extracellular] -> sulphate [cytoplasm]. sulfate uniport, encoded by YALI0B17930g. Reaction included due to orthology and bidirectional BLAST with S. cerevisiae gene, added by getModelFromHomology
- taurine [cytoplasm] <-> taurine [extracellular]. taurine transport, no gene assigned. PMID 8293962. Modeling reaction required for intercellular transport, gene unknown
- TDP [cytoplasm] -> TDP [mitochondrion]. thiamine diphosphate transport, encoded by YALI0F20262g. PMID 12411483. Reaction included due to orthology with S. cerevisiae gene, added by getModelFromHomology
- H+ [extracellular] + thiamine [extracellular] -> H+ [cytoplasm] + thiamine [cytoplasm]. thiamine transport, encoded by YALI0D19756g. Reaction curated in iYali4.0
- UDP-D-galactose [cytoplasm] -> UDP-D-galactose [Golgi]. UDPgalactose transport, encoded by YALI0E22957g. PMID 11284009. Reaction included due to orthology with S. cerevisiae gene, added by getModelFromHomology
- H+ [extracellular] + uracil [extracellular] -> H+ [cytoplasm] + uracil [cytoplasm]. uracil transport, encoded by YALI0D05621g. Reaction included due to orthology and bidirectional BLAST with S. cerevisiae gene, added by getModelFromHomology
- ribose-5-phosphate + uracil <-> H2O + pseudouridine 5'-phosphate in the cytoplasm. yUMP synthetase (EC 5.4.99.-, 5.4.99.25, 5.4.99.44, 5.4.99.45), encoded by YALI0C12749g or YALI0D25234g or YALI0F18216g.
- 2 H+ [extracellular] + urea [extracellular] <-> 2 H+ [cytoplasm] + urea [cytoplasm]. urea transport, encoded by YALI0B04202g or YALI0C15807g. Reaction included due to orthology and bidirectional BLAST with S. cerevisiae gene, added by getModelFromHomology
- H+ [extracellular] + uridine [extracellular] -> H+ [cytoplasm] + uridine [cytoplasm]. uridine transport, encoded by YALI0D05621g. PMID 10827169. Reaction included due to orthology and bidirectional BLAST with S. cerevisiae gene, added by getModelFromHomology
- FMN [mitochondrion] + H+ [cytoplasm] + UMP [mitochondrion] + UTP [cytoplasm] -> FMN [cytoplasm] + H+ [mitochondrion] + UMP [cytoplasm] + UTP [mitochondrion]. UTP transport, encoded by YALI0F05500g. PMID 16844075. Reaction included due to orthology and bidirectional BLAST with S. cerevisiae gene, added by getModelFromHomology
- UMP [cytoplasm] <-> UMP [nucleus]. UMP transport, no gene assigned. Modeling reaction required for intercellular transport, gene unknown
- 2 H+ [cytoplasm] + UMP [mitochondrion] + UTP [cytoplasm] -> 2 H+ [mitochondrion] + UMP [cytoplasm] + UTP [mitochondrion]. UTP/UMP antiport, encoded by YALI0F05500g. PMID 16194150. Reaction included due to orthology and bidirectional BLAST with S. cerevisiae gene, added by getModelFromHomology
- H2O [extracellular] <-> H2O [cytoplasm]. water diffusion, encoded by YALI0F01210g. PMID 9765289. Reaction included due to bidirectional BLAST with S. cerevisiae gene, added by getModelFromHomology
- (1-3)-beta-D-glucan [cell envelope] <-> (1-3)-beta-D-glucan [cytoplasm]. (1-3)-beta-D-glucan transport, no gene assigned. Modeling reaction required for intercellular transport, gene unknown
- 1D-myo-inositol 1-phosphate [endoplasmic reticulum] <-> 1D-myo-inositol 1-phosphate [cytoplasm]. 1D-myo-inositol 1-phosphate transport, no gene assigned. Modeling reaction required for intercellular transport, gene unknown
- 7-phospho-2-dehydro-3-deoxy-D-arabino-heptonic acid [cytoplasm] <-> 7-phospho-2-dehydro-3-deoxy-D-arabino-heptonic acid [mitochondrion]. 2-dehydro-3-deoxy-D-arabino-heptonate7-phohsphate transport, no gene assigned. Modeling reaction required for intercellular transport, gene unknown
- 2-dehydropantoate [cytoplasm] <-> 2-dehydropantoate [mitochondrion]. 2-dehydropantoate transport, no gene assigned. Modeling reaction required for intercellular transport, gene unknown
- 2-isopropylmalate [cytoplasm] <-> 2-isopropylmalate [extracellular]. 2-isopropylmalate transport, no gene assigned. Modeling reaction required for intercellular transport, gene unknown
- 2-isopropylmalate [cytoplasm] <-> 2-isopropylmalate [mitochondrion]. 2-isopropylmalate transport, no gene assigned. Modeling reaction required for intercellular transport, gene unknown
- 2-methylbutanol [cytoplasm] <-> 2-methylbutanol [extracellular]. 2-methyl-1-butanol transport, no gene assigned. Modeling reaction required for intercellular transport, gene unknown
- 2-methylbutanol [cytoplasm] <-> 2-methylbutanol [mitochondrion]. 2-methyl-1-butanol transport, no gene assigned. Modeling reaction required for intercellular transport, gene unknown
- 2-methylbutanal [cytoplasm] <-> 2-methylbutanal [extracellular]. 2-methylbutanal transport, no gene assigned. Modeling reaction required for intercellular transport, gene unknown
- 2-methylbutanal [cytoplasm] <-> 2-methylbutanal [mitochondrion]. 2-methylbutanal transport, no gene assigned. Modeling reaction required for intercellular transport, gene unknown
- isobutyraldehyde [cytoplasm] <-> isobutyraldehyde [extracellular]. 2-methylpropanal transport, no gene assigned. Modeling reaction required for intercellular transport, gene unknown
- isobutyraldehyde [cytoplasm] <-> isobutyraldehyde [mitochondrion]. 2-methylpropanal transport, no gene assigned. Modeling reaction required for intercellular transport, gene unknown
- 2-oxobutanoate [cytoplasm] <-> 2-oxobutanoate [mitochondrion]. 2-oxobutanoate transporter, no gene assigned. Modeling reaction required for intercellular transport, gene unknown
- 2-phenylethanol [extracellular] <-> 2-phenylethanol [cytoplasm]. 2-phenylethanol transport, no gene assigned. Modeling reaction required for intercellular transport, gene unknown
- 2-phenylethanol [mitochondrion] <-> 2-phenylethanol [cytoplasm]. 2-phenylethanol transport, no gene assigned. Modeling reaction required for intercellular transport, gene unknown
- (2S)-2-isopropyl-3-oxosuccinate [cytoplasm] <-> (2S)-2-isopropyl-3-oxosuccinate [mitochondrion]. 3-carboxy-4-methyl-2-oxopentanoate transport, no gene assigned. Modeling reaction required for intercellular transport, gene unknown
- (S)-3-methyl-2-oxopentanoate [cytoplasm] <-> (S)-3-methyl-2-oxopentanoate [mitochondrion]. 3-methyl-2-oxopentanoate transport, no gene assigned. Modeling reaction required for intercellular transport, gene unknown
- 3-methylbutanal [cytoplasm] <-> 3-methylbutanal [extracellular]. 3-methylbutanal transport, no gene assigned. Modeling reaction required for intercellular transport, gene unknown
- 3-methylbutanal [cytoplasm] <-> 3-methylbutanal [mitochondrion]. 3-methylbutanal transport, no gene assigned. Modeling reaction required for intercellular transport, gene unknown
- 3-hexaprenyl-4-hydroxybenzoic acid [cytoplasm] <-> 3-hexaprenyl-4-hydroxybenzoic acid [mitochondrion]. 3-octaprenyl-4-hydroxybenzoate transport, no gene assigned. Modeling reaction required for intercellular transport, gene unknown
- 4-hydroxy-2-oxoglutarate [cytoplasm] <-> 4-hydroxy-2-oxoglutarate [mitochondrion]. 4-hydroxy-2-oxoglutarate transport, no gene assigned. Modeling reaction required for intercellular transport, gene unknown
- 4-hydroxy-2-oxoglutarate [cytoplasm] <-> 4-hydroxy-2-oxoglutarate [peroxisome]. 4-hydroxy-2-oxoglutarate transport, no gene assigned. Modeling reaction required for intercellular transport, gene unknown
- 4-hydroxybenzoate [cytoplasm] <-> 4-hydroxybenzoate [mitochondrion]. 4-hydroxybenzoate transport, no gene assigned. Modeling reaction required for intercellular transport, gene unknown
- 7,8-diaminononanoate [extracellular] <-> 7,8-diaminononanoate [cytoplasm]. 7,8-diaminononanoate transport, no gene assigned. Modeling reaction required for intercellular transport, gene unknown
- acetaldehyde [mitochondrion] <-> acetaldehyde [cytoplasm]. acetaldehyde transport, no gene assigned. Modeling reaction required for intercellular transport, gene unknown
- acetaldehyde [extracellular] <-> acetaldehyde [cytoplasm]. acetaldehyde transport, no gene assigned. Modeling reaction required for intercellular transport, gene unknown
- O-acetylcarnitine [peroxisome] -> O-acetylcarnitine [cytoplasm]. acetylcarnitine transport, no gene assigned. Modeling reaction required for intercellular transport, gene unknown
- ADP [cytoplasm] <-> ADP [nucleus]. ADP transport, no gene assigned. Modeling reaction required for intercellular transport, gene unknown
- ADP [cytoplasm] <-> ADP [endoplasmic reticulum]. ADP transport, no gene assigned. Modeling reaction required for intercellular transport, gene unknown
- AMP [nucleus] <-> AMP [cytoplasm]. AMP transport, no gene assigned. Modeling reaction required for intercellular transport, gene unknown
- ATP [cytoplasm] <-> ATP [nucleus]. ATP diffusion, no gene assigned. Modeling reaction required for intercellular transport, gene unknown
- ATP [cytoplasm] <-> ATP [endoplasmic reticulum]. ATP transport, no gene assigned. Modeling reaction required for intercellular transport, gene unknown
- CO2 + H2O <-> H+ + bicarbonate in the mitochondrion. bicarbonate formation, no gene assigned. Manual curation
- H2O + CO2 <-> H+ + bicarbonate in the nucleus. bicarbonate formation, no gene assigned. Manual curation
- bicarbonate [cytoplasm] <-> bicarbonate [nucleus]. bicarbonate transport, no gene assigned. Modeling reaction required for intercellular transport, gene unknown
- CO2 + H2O <-> bicarbonate + H+ in the cytoplasm. bicarbonate formation, no gene assigned. Manual curation
- H2O + CO2 <-> H+ + bicarbonate in the extracellular. bicarbonate formation, no gene assigned. Manual curation
- ceramide-1 (C24) [Golgi] <-> ceramide-1 (C24) [endoplasmic reticulum]. ceramide transport, no gene assigned. Modeling reaction required for intercellular transport, gene unknown
- ceramide-1 (C24) + H+ + NADPH + oxygen -> ceramide-2' (C24) + H2O + NADP(+) in the endoplasmic reticulum. ceramide-1 hydroxylase (24C) (EC 1.-.-.-), encoded by YALI0F12749g. PMID 18296751, 9368039. Reaction included due to orthology and bidirectional BLAST with S. cerevisiae gene, added by getModelFromHomology
- ceramide-2' (C24) [endoplasmic reticulum] <-> ceramide-2' (C24) [Golgi]. ceramide-2' (sphinganine:n-C24:0OH) transport, no gene assigned. PMID 12484746. Modeling reaction required for intercellular transport, gene unknown
- NADP(+) [cytoplasm] <-> NADP(+) [endoplasmic reticulum]. NADP(+) transport, no gene assigned. Modeling reaction required for intercellular transport, gene unknown
- ceramide-2 (C24) [Golgi] <-> ceramide-2 (C24) [endoplasmic reticulum]. ceramide transport, no gene assigned. Modeling reaction required for intercellular transport, gene unknown
- ceramide-2 (C24) + H+ + NADPH + oxygen -> ceramide-3 (C24) + H2O + NADP(+) in the endoplasmic reticulum. ceramide-3 synthase (24C) (EC 1.-.-.-), encoded by YALI0F12749g. PMID 18296751, 9368039. Reaction included due to orthology and bidirectional BLAST with S. cerevisiae gene, added by getModelFromHomology
- ceramide-3 (C24) + H+ + NADPH + oxygen -> ceramide-4 (C24) + H2O + NADP(+) in the endoplasmic reticulum. ceramide-4 synthase (24C) (EC 1.-.-.-), encoded by YALI0F12749g. PMID 18296751, 9368039. Reaction included due to orthology and bidirectional BLAST with S. cerevisiae gene, added by getModelFromHomology
- ceramide-4 (C24) [Golgi] <-> ceramide-4 (C24) [endoplasmic reticulum]. ceramide transport, no gene assigned. Modeling reaction required for intercellular transport, gene unknown
- ceramide-3 (C24) [endoplasmic reticulum] <-> ceramide-3 (C24) [Golgi]. ceramide-3 (Phytosphingosine:n-C24:0OH) transport, no gene assigned. PMID 12484746. Modeling reaction required for intercellular transport, gene unknown
- ceramide-1 (C26) [Golgi] <-> ceramide-1 (C26) [endoplasmic reticulum]. ceramide transport, no gene assigned. Modeling reaction required for intercellular transport, gene unknown
- ceramide-1 (C26) + H+ + NADPH + oxygen -> ceramide-2' (C26) + H2O + NADP(+) in the endoplasmic reticulum. ceramide-1 hydroxylase (26C) (EC 1.-.-.-), encoded by YALI0F12749g. PMID 18296751, 9368039. Reaction included due to orthology and bidirectional BLAST with S. cerevisiae gene, added by getModelFromHomology
- ceramide-2' (C26) [endoplasmic reticulum] <-> ceramide-2' (C26) [Golgi]. ceramide-2' (sphinganine:n-C26:0OH) transport, no gene assigned. PMID 12484746. Modeling reaction required for intercellular transport, gene unknown
- ceramide-2 (C26) [Golgi] <-> ceramide-2 (C26) [endoplasmic reticulum]. ceramide transport, no gene assigned. Modeling reaction required for intercellular transport, gene unknown
- ceramide-2 (C26) + H+ + NADPH + oxygen -> ceramide-3 (C26) + H2O + NADP(+) in the endoplasmic reticulum. ceramide-3 synthase (26C) (EC 1.-.-.-), encoded by YALI0F12749g. PMID 18296751, 9368039. Reaction included due to orthology and bidirectional BLAST with S. cerevisiae gene, added by getModelFromHomology
- ceramide-3 (C26) + H+ + NADPH + oxygen -> ceramide-4 (C26) + H2O + NADP(+) in the endoplasmic reticulum. ceramide-4 synthase (26C) (EC 1.-.-.-), encoded by YALI0F12749g. PMID 18296751, 9368039. Reaction included due to orthology and bidirectional BLAST with S. cerevisiae gene, added by getModelFromHomology
- ceramide-4 (C26) [Golgi] <-> ceramide-4 (C26) [endoplasmic reticulum]. ceramide transport, no gene assigned. Modeling reaction required for intercellular transport, gene unknown
- ceramide-3 (C26) [endoplasmic reticulum] <-> ceramide-3 (C26) [Golgi]. ceramide-3 (Phytosphingosine:n-C26:0OH) transport, no gene assigned. PMID 12484746. Modeling reaction required for intercellular transport, gene unknown
- citrate [extracellular] <-> citrate [cytoplasm]. citrate transport, no gene assigned. Modeling reaction required for intercellular transport, gene unknown
- 2-oxoglutarate [cytoplasm] + citrate [mitochondrion] <-> 2-oxoglutarate [mitochondrion] + citrate [cytoplasm]. AKG transporter, mitochonrial, encoded by YALI0B10736g. PMID 20371607. Reaction included due to orthology and bidirectional BLAST with S. cerevisiae gene, added by getModelFromHomology
- 2-oxoadipic acid [mitochondrion] + 2-oxoglutarate [cytoplasm] <-> 2-oxoadipic acid [cytoplasm] + 2-oxoglutarate [mitochondrion]. 2-oxoadipate and 2-oxoglutarate transport, encoded by YALI0D02629g. PMID 16844075, 11013234. Reaction included due to orthology and bidirectional BLAST with S. cerevisiae gene, added by getModelFromHomology
- (S)-malate [cytoplasm] + 2-oxoglutarate [mitochondrion] -> (S)-malate [mitochondrion] + 2-oxoglutarate [cytoplasm]. oxoglutarate/malate exchange, encoded by YALI0D02629g. PMID 16844075. Reaction included due to orthology and bidirectional BLAST with S. cerevisiae gene, added by getModelFromHomology
- (S)-malate [mitochondrion] + citrate [cytoplasm] <-> (S)-malate [cytoplasm] + citrate [mitochondrion]. citrate transport, encoded by YALI0F26323g. Reaction included due to orthology and bidirectional BLAST with S. cerevisiae gene, added by getModelFromHomology
- (S)-malate [cytoplasm] + phosphate [mitochondrion] -> (S)-malate [mitochondrion] + phosphate [cytoplasm]. malate transport, encoded by YALI0B03344g. Reaction included due to orthology and bidirectional BLAST with S. cerevisiae gene, added by getModelFromHomology
- 2-oxoglutarate [cytoplasm] + (S)-malate [extracellular] <-> (S)-malate [cytoplasm] + 2-oxoglutarate [extracellular]. alpha-ketoglutarate/malate transporter, no gene assigned. Modeling reaction required for intercellular transport, gene unknown
- (S)-malate [extracellular] <-> (S)-malate [cytoplasm]. L-malate transport, encoded by YALI0E32901g or YALI0C15488g. Modeling reaction required for intercellular transport, gene unknown
- (S)-malate [peroxisome] + oxaloacetate [cytoplasm] <-> (S)-malate [cytoplasm] + oxaloacetate [peroxisome]. malate/oxaloacetate shuttle, no gene assigned. Modeling reaction required for intercellular transport, gene unknown
- 2-oxoglutarate [extracellular] <-> 2-oxoglutarate [cytoplasm]. 2-oxoglutarate transport, no gene assigned. Modeling reaction required for intercellular transport, gene unknown
- 2-oxoglutarate + oxygen + taurine -> aminoacetaldehyde + CO2 + H+ + succinate + sulphite in the cytoplasm. taurine dioxygenase (EC 1.14.11.-), encoded by YALI0F22825g. PMID 10482536. Reaction included due to orthology and bidirectional BLAST with S. cerevisiae gene, added by getModelFromHomology
- phosphate [mitochondrion] + succinate [cytoplasm] -> phosphate [cytoplasm] + succinate [mitochondrion]. succinate transport, encoded by YALI0C15488g. Reaction included due to orthology and bidirectional BLAST with S. cerevisiae gene, added by getModelFromHomology
- fumarate [mitochondrion] + succinate [cytoplasm] -> fumarate [cytoplasm] + succinate [mitochondrion]. succinate-fumarate transport, encoded by YALI0E34672g. PMID 9395087. Reaction included due to orthology and bidirectional BLAST with S. cerevisiae gene, added by getModelFromHomology
- fumarate [extracellular] <-> fumarate [cytoplasm]. formate transport, no gene assigned. Modeling reaction required for intercellular transport, gene unknown
- succinate [extracellular] <-> succinate [cytoplasm]. succinate transport, encoded by YALI0C15488g. Modeling reaction required for intercellular transport, gene unknown
- sulphite [cytoplasm] -> sulphite [extracellular]. sulfite transport, encoded by YALI0E24167g. PMID 10870099. Reaction included due to orthology with S. cerevisiae gene, added by getModelFromHomology
- 2-oxoglutarate [cytoplasm] <-> 2-oxoglutarate [nucleus]. 2-oxoglutarate transport, no gene assigned. Modeling reaction required for intercellular transport, gene unknown
- 2-oxoglutarate [cytoplasm] <-> 2-oxoglutarate [peroxisome]. AKG transporter, peroxisome, no gene assigned. Modeling reaction required for intercellular transport, gene unknown
- citrate [cytoplasm] + phosphoenolpyruvate [mitochondrion] <-> citrate [mitochondrion] + phosphoenolpyruvate [cytoplasm]. citrate transport, encoded by YALI0F26323g. Reaction included due to orthology and bidirectional BLAST with S. cerevisiae gene, added by getModelFromHomology
- citrate [cytoplasm] + isocitrate [mitochondrion] <-> citrate [mitochondrion] + isocitrate [cytoplasm]. citrate transport, encoded by YALI0F26323g. Reaction included due to orthology and bidirectional BLAST with S. cerevisiae gene, added by getModelFromHomology
- CO2 [cytoplasm] <-> CO2 [endoplasmic reticulum]. CO2 transport, no gene assigned. Modeling reaction required for intercellular transport, gene unknown
- CO2 [nucleus] <-> CO2 [cytoplasm]. CO2 transport, no gene assigned. Modeling reaction required for intercellular transport, gene unknown
- CO2 [cytoplasm] <-> CO2 [peroxisome]. CO2 transport, no gene assigned. Modeling reaction required for intercellular transport, gene unknown
- CO2 [cytoplasm] <-> CO2 [mitochondrion]. CO2 transport, no gene assigned. Modeling reaction required for intercellular transport, gene unknown
- CO2 [cytoplasm] <-> CO2 [extracellular]. CO2 transport, no gene assigned. Modeling reaction required for intercellular transport, gene unknown
- CoA [cytoplasm] <-> CoA [endoplasmic reticulum]. coenzyme A transport, no gene assigned. Modeling reaction required for intercellular transport, gene unknown
- CoA [cytoplasm] <-> CoA [nucleus]. coenzyme A transport, no gene assigned. Modeling reaction required for intercellular transport, gene unknown
- CoA [peroxisome] <-> CoA [cytoplasm]. coenzyme A transport, no gene assigned. Modeling reaction required for intercellular transport, gene unknown
- ATP + CMP -> ADP + CDP in the cytoplasm. cytidylate kinase (CMP), encoded by YALI0F09339g. Reaction included due to orthology with S. cerevisiae gene
- CDP [cytoplasm] <-> CDP [nucleus]. CDP transport, no gene assigned. Modeling reaction required for intercellular transport, gene unknown
- CDP [cytoplasm] <-> CDP [endoplasmic reticulum membrane]. CDP transport, cytoplasm-ER membrane, no gene assigned. Modeling reaction required for intercellular transport, gene unknown
- ATP + dCMP <-> ADP + dCDP in the cytoplasm. cytidylate kinase (dCMP), encoded by YALI0F09339g. Reaction included due to orthology with S. cerevisiae gene
- dCDP [cytoplasm] <-> dCDP [nucleus]. dCDP transport, no gene assigned. Modeling reaction required for intercellular transport, gene unknown
- D-arabinose [extracellular] <-> D-arabinose [cytoplasm]. D-arabinose transport, no gene assigned. Modeling reaction required for intercellular transport, gene unknown
- D-arabinose + NAD -> D-arabinono-1,4-lactone + H+ + NADH in the cytoplasm. D-arabinose 1-dehydrogenase (NAD) (EC 1.1.1.116), encoded by YALI0F30811g. PMID 17097644. Reaction included due to orthology and bidirectional BLAST with S. cerevisiae gene, added by getModelFromHomology
- D-arabinono-1,4-lactone + oxygen <-> dehydro-D-arabinono-1,4-lactone + hydrogen peroxide in the cytoplasm. D-arabinono-1,4-lactone oxidase (EC 1.1.3.37), encoded by YALI0A21263g. PMID 10508108. Reaction included due to orthology and bidirectional BLAST with S. cerevisiae gene, added by getModelFromHomology
- D-arabinose + NADP(+) -> D-arabinono-1,4-lactone + H+ + NADPH in the cytoplasm. D-arabinose 1-dehydrogenase (NADP) (EC 1.1.1.117), encoded by YALI0A15906g or YALI0B07117g or YALI0B21780g or YALI0C09119g or YALI0C13508g or YALI0D04092g or YALI0E18348g or YALI0F06974g.
- D-erythrose 4-phosphate [cytoplasm] <-> D-erythrose 4-phosphate [mitochondrion]. D-erythrose 4-phosphate transport, no gene assigned. Modeling reaction required for intercellular transport, gene unknown
- D-glucitol [extracellular] <-> D-glucitol [cytoplasm]. D-sorbitol transport, no gene assigned. Modeling reaction required for intercellular transport, gene unknown
- D-xylose [extracellular] <-> D-xylose [cytoplasm]. D-xylose transport, no gene assigned. Modeling reaction required for intercellular transport, gene unknown
- deamido-NAD(+) [cytoplasm] <-> deamido-NAD(+) [nucleus]. deamino-NAD+ diffusion, no gene assigned. Modeling reaction required for intercellular transport, gene unknown
- deoxycytidine [extracellular] -> deoxycytidine [cytoplasm]. deoxycytidine transport, no gene assigned. Modeling reaction required for intercellular transport, gene unknown
- 2'-deoxyuridine [extracellular] -> 2'-deoxyuridine [cytoplasm]. deoxyuridine transport, no gene assigned. Modeling reaction required for intercellular transport, gene unknown